SRR9222308.asm1 (Gibbons-Lab/2021_microbiome_course_data): Cofactor and Prosthetic Group Metabolism
Organism: an organism or community that the file does not name
20 reactions and 24 genes.
The model file names no subsystems; reactions are grouped by the subsystem or pathway that their identifiers have in BiGG, VMH, KEGG or MetaCyc, so a group may be only a fragment of its pathway.

1. 4-(cytidine 5'-diphospho)-2-C-methyl-D-erythritol kinase (CDPMEK_1)
   4-(cytidine 5'-diphospho)-2-C-methyl-D-erythritol + ATP => 2-phospho-4-(cytidine 5'-diphospho)-2-C-methyl-D-erythritol + ADP + H+  (cytosol)
   Genes: k79_104_20

2. Dephospho-CoA kinase (DPCOAK_1)
   ATP + Dephospho-CoA => ADP + CoA + H+  (cytosol)
   Genes: k79_103_57

3. GTP cyclohydrolase II (GTPCII_1)
   GTP + 3 H2O => 2 5 Diamino 6 hydroxy 4 5 phosphoribosylamino pyrimidine + Formate + 2 H+ + Diphosphate  (cytosol)

4. ATP:GTP 3'-diphosphotransferase (GTPDPK_1), EC 2.7.6.5
   ATP + GTP => AMP + Guanosine 3'-diphosphate 5'-triphosphate + H+  (cytosol)
   Genes: k79_109_68 or k79_83_91
   Rhea 22088, 22089; KEGG R00429; MetaNetX MNXR100457

5. 6-hydroxymethyl-dihydropterin pyrophosphokinase (HPPK2_1)
   6-hydroxymethyl dihydropterin + ATP => 6-hydroxymethyl-dihydropterin pyrophosphate + AMP + H+  (cytosol)
   Genes: k79_34_28

6. NAD kinase (NADK_1)
   ATP + NAD+ => ADP + NADP+ + H+  (cytosol)
   Genes: k79_109_69

7. Nicotinamide ribonucleotide phosphohydrolase (NMNHYD_1)
   H2O + NMN => Phosphate + N Ribosylnicotinamide  (cytosol)
   Genes: k79_4_10

8. Purine-nucleoside phosphorylase (PNP_1)
   Phosphate + N Ribosylnicotinamide <=> Nicotinamide + Alpha-D-Ribose 1-phosphate + H+  (cytosol)
   Genes: k79_83_61

9. Nucleotide phosphatase (NP1_1)
   Nicotinate D-ribonucleoside + Phosphate <=> Nicotinate + Alpha-D-Ribose 1-phosphate + H+  (cytosol)
   Genes: k79_83_61

10. Phosphopantothenate-cysteine ligase (PPNCL2_1)
   D-4'-Phosphopantothenate + CTP + L-Cysteine => N-((R)-4-Phosphopantothenoyl)-L-cysteine + CMP + Diphosphate + H+  (cytosol)
   Genes: k79_72_10

11. Pyridoxal kinase (PYDXK_1)
   ATP + Pyridoxal => ADP + Pyridoxal 5'-phosphate + H+  (cytosol)
   Genes: k79_106_23

12. Riboflavin kinase (RBFK_1)
   ATP + Riboflavin C17H20N4O6 => ADP + FMN C17H19N4O9P + H+  (cytosol)
   Genes: k79_35_27

13. FMN adenylyltransferase (FMNAT_1)
   ATP + FMN C17H19N4O9P + H+ => FAD + Diphosphate  (cytosol)
   Genes: k79_35_27

14. Riboflavin synthase (RBFSa_1)
   4-(1-D-Ribitylamino)-5-aminouracil + 3,4-dihydroxy-2-butanone 4-phosphate => 6,7-Dimethyl-8-(1-D-ribityl)lumazine + 2 H2O + Phosphate  (cytosol)

15. Staphyloferrin A Mediated Iron Acquisition (SMIA1)
   Fe2+ + Staphyloferrin A <=> Iron bound extracellular staphyloferrin A  (extracellular space)
   Genes: k79_41_88 and k79_41_90 and k79_41_91

16. Staphyloferrin B Mediated Iron Acquisition (SMIB1)
   Fe2+ + Staphyloferrin B <=> Iron bound extracellular staphyloferrin B  (extracellular space)
   Genes: k79_41_88 and k79_41_90 and k79_41_91

17. Superoxide dismutase (SPODM_1)
   2 Superoxide anion + 2 H+ => Hydrogen peroxide + O2  (cytosol)
   Genes: k79_92_91

18. Hydrogen peroxide reductase (thioredoxin) (THIORDXi), EC 1.11.1.15, 1.11.1.16
   Hydrogen peroxide + Reduced thioredoxin => 2 H2O + Oxidized thioredoxin  (cytosol)
   Genes: k79_101_166 or k79_26_1 or k79_28_40 or k79_92_30 or k79_96_9 or (k79_101_166 and k79_26_1) or (k79_101_166 and k79_92_213) or (k79_101_166 and k79_92_30) or (k79_26_1 and k79_68_19) or (k79_26_1 and k79_92_30) or (k79_26_1 and k79_96_9) or (k79_92_213 and k79_96_9) or (k79_101_166 and k79_26_1 and k79_68_19) or (k79_101_166 and k79_26_1 and k79_92_30) or (k79_101_166 and k79_28_40 and k79_92_30)
   MetaNetX MNXR104815

19. Thiazole phosphate synthesis (THZPSN_1)
   ATP + L-Cysteine + 1-deoxy-D-xylulose 5-phosphate + L-Tyrosine => 4-Hydroxy-benzyl alcohol + 4-Methyl-5-(2-phosphoethyl)-thiazole + L-Alanine + AMP + CO2 + H2O + Diphosphate + H+  (cytosol)
   Genes: k79_74_34

20. Uroporphyrinogen methyltransferase (UPP3MT_3)
   2 S-Adenosyl-L-methionine + Uroporphyrinogen III => 2 S-Adenosyl-L-homocysteine + Dihydrosirohydrochlorin + H+  (cytosol)
   Genes: k79_92_5

Genes: k79_104_20, k79_103_57, k79_35_27, k79_109_68, k79_83_91, k79_34_28, k79_109_69, k79_4_10, k79_83_61, k79_72_10, k79_106_23, k79_41_88, k79_41_90, k79_41_91, k79_92_91, k79_101_166, k79_26_1, k79_28_40, k79_92_30, k79_96_9, k79_92_213, k79_68_19, k79_74_34, k79_92_5